Skeletal Muscle ['T1(81439)'] (ACabbia/tissueModels-distance), a genome-scale metabolic model of an organism or community that the file does not name: subsystems with one or two reactions
The model file names no subsystems; reactions are grouped by the subsystem or pathway that their identifiers have in BiGG, VMH, KEGG or MetaCyc, so a group may be only a fragment of its pathway.

Membrane Lipid Metabolism
- 2 acetyl-CoA(4-) ⇌ acetoacetyl-CoA(4-) + coenzyme A(4-) in the cytoplasm. acetyl-CoA C-acetyltransferase (EC 2.3.1.9), encoded by HGNC:94.
- acetyl-CoA(4-) + ATP(4-) + hydrogencarbonate → ADP(3-) + H+ + malonyl-CoA(5-) + phosphate in the cytoplasm. acetyl-CoA carboxylase (EC 6.4.1.2), encoded by HGNC:84 or HGNC:84 or (HGNC:84 and HGNC:85) or (HGNC:84 and HGNC:85) or HGNC:84 or (HGNC:85 and HGNC:84) or (HGNC:84 and HGNC:85) or HGNC:84 or (HGNC:84 and HGNC:85) or HGNC:84.

Murein Recycling
- aldehydo-N-acetyl-D-glucosamine + ATP(4-) → N-acetyl-D-glucosamine 6-phosphate(2-) + ADP(3-) + H+ in the cytoplasm. N-acetylglucosamine kinase (EC 2.7.1.59), encoded by HGNC:17174.

Aminosugars metabolism
- N-acetyl-D-glucosamine 6-phosphate(2-) ⇌ 2-acetamido-2-deoxy-D-glucopyranose 1-phosphate in the cytoplasm. phosphoacetylglucosamine mutase (EC 5.4.2.3), encoded by HGNC:8907.
- UDP-N-acetyl-alpha-D-glucosamine(2-) ⇌ UDP-N-acetyl-D-galactosamine(2-) in the cytoplasm. UDP-N-acetylglucosamine 4-epimerase (EC 5.1.3.2, 5.1.3.7), encoded by HGNC:4116.

Vitamin B2 metabolism
- FMN(3-) + H2O → phosphate + riboflavin in the cytoplasm. acid phosphatase (FMN), encoded by HGNC:122 or HGNC:124 or HGNC:125 or HGNC:29609.

Heme Degradation
- 5 H+ + 3 NADPH(4-) + 3 dioxygen + ferroheme b → biliverdin(2-) + carbon monoxide + iron(2+) + 3 H2O + 3 NADP(3-) in the cytoplasm. Heme oxygenase 1 (EC 1.14.99.3), encoded by HGNC:5013 or HGNC:5014.
- biliverdin(2-) + H+ + NADPH(4-) → bilirubin(2-) + NADP(3-) in the cytoplasm. Nad(p)h biliverdin reductase (EC 1.3.1.24), encoded by HGNC:1062 or HGNC:1063.

Nucleotide Metabolism
- ATP(4-) + ammonium + UTP(4-) → ADP(3-) + CTP(4-) + 2 H+ + phosphate in the cytoplasm. CTP synthase (NH3) (EC 6.3.4.2), encoded by HGNC:2519 or HGNC:2520.

Taurine and hypotaurine metabolism
- L-cysteine + dioxygen → 3-sulfino-L-alanine(1-) + 2 H+ in the cytoplasm. cysteine oxidase (EC 1.13.11.20), encoded by HGNC:1795.
- sodium(1+) [cytoplasm] + taurine [cytoplasm] ⇌ sodium(1+) [peroxisome] + taurine [peroxisome]. taurine transport (sodium symport) (cytosol to peroxisome), encoded by HGNC:11052.

Ascorbate and aldarate metabolism
- dehydroascorbide(1-) + H+ + NADPH(4-) → L-ascorbate + NADP(3-) in the cytoplasm. dehydroascorbate reductase, encoded by HGNC:16065 or HGNC:4330 or HGNC:13312.
- dehydroascorbide(1-) + 2 glutathionate(1-) → L-ascorbate + glutathione disulfide(2-) in the cytoplasm. Glutathione dehydrogenase (dehydroascorbate reductase) (EC 1.8.5.1), encoded by HGNC:4330 or HGNC:16065 or HGNC:16065.

Tetrahydrobiopterin
- 4a-hydroxytetrahydrobiopterin → 6,7-dihydrobiopterin + H2O in the cytoplasm. Tetrahydrobiopterin-4a-carbinolamine dehydratase, encoded by HGNC:8646.
- 6,7-dihydrobiopterin + H+ + NADH(2-) → NAD(1-) + 5,6,7,8-tetrahydrobiopterin in the cytoplasm. 6,7-dihydropteridine reductase (EC 1.5.1.34), encoded by HGNC:9752.

Polyprenyl Metabolism
- 2-trans,6-trans-farnesyl diphosphate(3-) + 7 isopentenyl diphosphate(3-) → all trans Decaprenyl diphosphate + 7 diphosphate(3-) in the cytoplasm. decaprenyl synthase (EC 2.5.1.91), no gene assigned.

Methane metabolism
- formate + NAD(1-) → CO2 + NADH(2-) in the cytoplasm. formate dehydrogenase (EC 1.2.1.2), encoded by HGNC:3978.

Proline Metabolism
- L-glutamic 5-semialdehyde → 1-pyrroline-5-carboxylate + H2O + H+ in the mitochondrion. L-glutamate 5-semialdehyde dehydratase, reversible, mitochondrial, no gene assigned.

Glycine and Serine Metabolism
- L-serine + (6S)-5,6,7,8-tetrahydrofolate(2-) ⇌ glycine + H2O + (6R)-5,10-methylenetetrahydrofolate(2-) in the cytoplasm. glycine hydroxymethyltransferase, reversible (EC 2.1.2.1), encoded by HGNC:10850.
- ATP(4-) + D-glycerate → 2-phosphonato-D-glycerate(3-) + ADP(3-) + H+ in the cytoplasm. glycerate kinase (EC 2.7.1.165, 2.7.1.31), no gene assigned.

Glyoxylate Metabolism
- glyoxylate + H+ + NADPH(4-) → glycolate + NADP(3-) in the cytoplasm. Glycolate dehydrogenase (NADP) (EC 1.1.1.79), encoded by HGNC:4570.

Nitrogen metabolism
- CO2 + H2O ⇌ H+ + hydrogencarbonate in the cytoplasm. carboxylic acid dissociation, encoded by HGNC:1368 or HGNC:1371 or HGNC:1372 or HGNC:1373 or HGNC:1374 or HGNC:1375 or HGNC:1380 or HGNC:1381 or HGNC:1383 or HGNC:14914.

C5-Branched dibasic acid metabolism
- coenzyme A(4-) + GTP(4-) + itaconate(2-) ⇌ GDP(3-) + itaconyl-CoA(5-) + phosphate in the mitochondrion. Itaconate--CoA ligase (GDP-forming), mitochondrial (EC 6.2.1.4), encoded by HGNC:11449 and HGNC:11450.
- ATP(4-) + coenzyme A(4-) + itaconate(2-) ⇌ ADP(3-) + itaconyl-CoA(5-) + phosphate in the mitochondrion. Itaconate--CoA ligase (ADP-forming), mitochondrial (EC 6.2.1.5), encoded by HGNC:11448 and HGNC:11449.

Anaplerotic Reactions
- (S)-malate(2-) + NADP(3-) → CO2 + NADPH(4-) + pyruvate in the cytoplasm. malic enzyme (NADP) (EC 1.1.1.40), encoded by HGNC:6983.
- H2O + diphosphate(3-) → H+ + 2 phosphate in the cytoplasm. inorganic diphosphatase (EC 3.6.1.1), encoded by HGNC:30042 or HGNC:9226.

Methionine Metabolism
- 5-methyltetrahydrofolate(2-) + L-homocysteine → H+ + L-methionine + (6S)-5,6,7,8-tetrahydrofolate(2-) in the cytoplasm. methionine synthase (EC 2.1.1.13), encoded by HGNC:7468.
- ATP(4-) + H2O + L-methionine → S-adenosyl-L-methionine + phosphate + diphosphate(3-) in the cytoplasm. methionine adenosyltransferase (EC 2.5.1.6), encoded by HGNC:6903 or (HGNC:6904 and HGNC:6905).

Tyr, Phe, Trp Biosynthesis
- dioxygen + L-phenylalanine + 5,6,7,8-tetrahydrobiopterin → 4a-hydroxytetrahydrobiopterin + L-tyrosine in the cytoplasm. L-Phenylalanine,tetrahydrobiopterin:oxygen oxidoreductase (4-hydroxylating), encoded by HGNC:8582.

CoA Biosynthesis
- (R)-4'-phosphonatopantothenate(3-) + ATP(4-) + L-cysteine → N-[(R)-4-phosphonatopantothenoyl]-L-cysteinate(3-) + AMP(2-) + H+ + diphosphate(3-) in the cytoplasm. phosphopantothenate-cysteine ligase (EC 6.3.2, 6.3.2.5), encoded by HGNC:25686.

Redox Metabolism
- hydrogen peroxide + methanol → formaldehyde + 2 H2O in the cytoplasm. Peroxidase (multiple substrates) (EC 1.11.1.21, 1.11.1.6, 1.11.1.7), encoded by HGNC:16753 or HGNC:3423.

Vitamin D
- cholesta-5,7-dien-3beta-ol ⇌ Previtamin D3 in the cytoplasm. Previtamin D3 formation, no gene assigned.
- Previtamin D3 ⇌ calciol in the cytoplasm. Vitamin D3 formation, no gene assigned.

VITAMIN D METABOLISM
- calcidiol + H+ + NADPH(4-) + dioxygen → (24R)-24,25-dihydroxycalciol + H2O + NADP(3-) in the cytoplasm. RE2240 (EC 1.14.13.126), no gene assigned.
- calcidiol + H+ + NADPH(4-) + dioxygen → calcitriol + H2O + NADP(3-) in the cytoplasm. 1-alpha hydroxylation of 25-hydroxy vitamin D, encoded by HGNC:2606.

LINOLEATE METABOLISM
- vernolic acid + H2O ⇌ 12,13-hydroxyoctadec-9(Z)-enoate in the endoplasmic reticulum. RE3258, encoded by HGNC:3401.
- 9(10)-EpOME + H2O ⇌ 9,10-hydroxyoctadec-12(Z)-enoate in the endoplasmic reticulum. RE3259 (EC 3.3.2.-), encoded by HGNC:3401.

Alternate Carbon and Nitrogen source, Dipeptide Metabolism
- H2O + Leucylleucine ⇌ 2 L-leucine in the cytoplasm. hydrolysis of Leucylleucine in the small intestine for cellular uptake (EC 3.4.13), encoded by HGNC:18449.

Porphyrin and chlorophyll metabolism
- 4 iron(2+) + 4 H+ + dioxygen → 4 iron(3+) + 2 H2O in the cytoplasm. ferroxidase (EC 1.16.3.1), encoded by HGNC:4866.

Transport, Glycosomal
- phosphate [cytoplasm] ⇌ phosphate [peroxisome]. Phosphate transporter, peroxisome, no gene assigned.

D-Alanine metabolism
- H+ [cytoplasm] + pyruvate [cytoplasm] ⇌ H+ [peroxisome] + pyruvate [peroxisome]. pyruvate peroxisomal transport via proton symport, encoded by HGNC:10922 or HGNC:10928.